Propanoate metabolism in Faecalitalea cylindroides (metagenomic species pangenome msp_0698)
Subsystem of Gut microbiome atlas model msp_0698, a genome-scale metabolic model of Faecalitalea cylindroides (metagenomic species pangenome msp_0698). It holds 8 reactions.
The model file names no subsystems; reactions are grouped by the subsystem or pathway that their identifiers have in BiGG, VMH, KEGG or MetaCyc, so a group may be only a fragment of its pathway.

reaction | equation | compartment | EC | gene rule | PMID
(2S,3R)-3-Hydroxybutane-1,2,3-tricarboxylate pyruvate-lyase | Methylisocitrate → Pyruvate + Succinate | cytosol | 4.1.3.30 | - | -
Malonyl-CoA:pyruvate carboxyltransferase | Pyruvate + Malonyl-CoA ⇌ Acetyl-CoA + Oxaloacetate | cytosol | 2.1.3.1 | - | -
2-Hydroxybutyrate:NAD+ oxidoreductase | NADH + H+ + 2-Oxobutyrate → NAD + 2-Hydroxybutyrate | cytosol | 1.1.1.27 | - | -
Propane-1,2-diol:NAD+ oxidoreductase | NADH + H+ + L-Lactaldehyde → NAD + 1,2-Propanediol | cytosol | 1.1.1.77 | - | -
Acetyl-CoA:formate C-acetyltransferase | CoA + 2-Oxobutyrate → Formate + Propionyl-CoA | cytosol | 2.3.1.54 | - | -
acetyl-CoA:phosphate acetyltransferase | Phosphate + H+ + Propionyl-CoA ⇌ CoA + Propionyl phosphate | cytosol | 2.3.1.8 | - | -
ATP:acetate phosphotransferase | ADP + Propionyl phosphate → ATP + H+ + Propionate | cytosol | 2.7.2.1, 2.7.2.15 | - | -
Acetyl-CoA:propanoate CoA-transferase | Propionate + Lactoyl-CoA ⇌ Propionyl-CoA + L-Lactate | cytosol | 2.8.3.1 | - | -